akk_GCF_000020225.1 (Zhangjyfree/fast-mic-manuscript): (5Z)-dodecenoate biosynthesis II
Organism: an organism or community that the file does not name
75 reactions and 5 genes.

- H+ + NADH + (2E)-Dodecenoyl-[acp] → NAD + Dodecanoyl-ACP in the cytosol. Dodecanoyl-[acyl-carrier protein]:malonyl-CoA C-acyltransferase(decarboxylating, oxoacyl- and enoyl-reducing) (EC 2.3.1.85, 2.3.1.86), encoded by NC_010655_1_1509 or NC_010655_1_1645 or NC_010655_1_635.
- H+ + Dodecanoyl-ACP + Malonyl-acyl-carrierprotein- → CO2 + 3-oxotetradecanoyl-acp + ACP in the cytosol. dodecanoyl-[acyl-carrier-protein]:malonyl-[acyl-carrier-protein] C-acyltransferase (decarboxylating) (EC 2.3.1.179, 2.3.1.41), encoded by NC_010655_1_1329 or NC_010655_1_1509 or NC_010655_1_635.
- NADP + HMA ⇌ H+ + NADPH + 3-oxotetradecanoyl-acp in the cytosol. (3R)-3-Hydroxytetradecanoyl-[acyl-carrier-protein]:NADP+ oxidoreductase (EC 2.3.1.85, 2.3.1.86), encoded by NC_010655_1_1509 or NC_010655_1_635.
- (R)-3-Hydroxybutanoyl-[acyl-carrier protein] → H2O + But-2-enoyl-[acyl-carrier protein] in the cytosol. (3R)-3-Hydroxybutanoyl-[acyl-carrier-protein] hydro-lyase (EC 4.2.1.59), encoded by NC_010655_1_1928.
- H+ + NADH + But-2-enoyl-[acyl-carrier protein] → NAD + Butyryl-ACP in the cytosol. Butyryl-[acyl-carrier protein]:malonyl-CoA C-acyltransferase(decarboxylating, oxoacyl- and enoyl-reducing) (EC 2.3.1.85, 2.3.1.86), encoded by NC_010655_1_1509 or NC_010655_1_1645 or NC_010655_1_635.
- H+ + Butyryl-ACP + Malonyl-acyl-carrierprotein- → CO2 + 3-Oxohexanoyl-[acp] + ACP in the cytosol. butyryl-[acyl-carrier protein]:malonyl-[acyl-carrier-protein] C-acyltransferase (decarboxylating) (EC 2.3.1.179, 2.3.1.41), encoded by NC_010655_1_1329 or NC_010655_1_1509 or NC_010655_1_635.
- NADP + D-3-Hydroxyhexanoyl-[acp] ⇌ H+ + NADPH + 3-Oxohexanoyl-[acp] in the cytosol. (3R)-3-Hydroxyhexanoyl-[acyl-carrier-protein]:NADP+ oxidoreductase (EC 2.3.1.85, 2.3.1.86), encoded by NC_010655_1_1509 or NC_010655_1_635.
- (R)-3-Hydroxyacyl-[acyl-carrier protein] ⇌ H2O + But-2-enoyl-[acyl-carrier protein] in the cytosol. 3-hydroxyacyl-[acyl-carrier-protein] dehydratase (n-C4:0) (EC 4.2.1.59), encoded by NC_010655_1_1928.
- D-3-Hydroxyhexanoyl-[acp] ⇌ H2O + (2E)-Hexenoyl-[acp] in the cytosol. (3R)-3-Hydroxybutanoyl-[acyl-carrier-protein] hydro-lyase (EC 2.3.1.85, 2.3.1.86), encoded by NC_010655_1_1509 or NC_010655_1_1928 or NC_010655_1_635.
- H+ + NADH + (2E)-Hexenoyl-[acp] → NAD + Hexanoyl-ACP in the cytosol. Hexanoyl-[acyl-carrier protein]:malonyl-CoA C-acyltransferase(decarboxylating, oxoacyl- and enoyl-reducing) (EC 2.3.1.85, 2.3.1.86), encoded by NC_010655_1_1509 or NC_010655_1_1645 or NC_010655_1_635.
- H+ + Hexanoyl-ACP + Malonyl-acyl-carrierprotein- → CO2 + 3-oxooctanoyl-acp + ACP in the cytosol. hexanoyl-[acyl-carrier protein]:malonyl-[acyl-carrier-protein] C-acyltransferase (decarboxylating) (EC 2.3.1.179, 2.3.1.41), encoded by NC_010655_1_1329 or NC_010655_1_1509 or NC_010655_1_635.
- NADP + (R)-3-Hydroxyoctanoyl-[acyl-carrier protein] ⇌ H+ + NADPH + 3-oxooctanoyl-acp in the cytosol. (3R)-3-Hydroxyoctanoyl-[acyl-carrier-protein]:NADP+ oxidoreductase (EC 2.3.1.85, 2.3.1.86), encoded by NC_010655_1_1509 or NC_010655_1_635.
- R-3-hydroxypalmitoyl-acyl-carrierprotein- ⇌ H2O + (2E)-Hexadecenoyl-[acp] in the cytosol. (3R)-3-Hydroxypalmitoyl-[acyl-carrier-protein] hydro-lyase (EC 2.3.1.85, 2.3.1.86), encoded by NC_010655_1_1509 or NC_010655_1_1928 or NC_010655_1_635.
- H+ + NADH + (2E)-Hexadecenoyl-[acp] → NAD + hexadecanoyl-acp in the cytosol. Hexadecanoyl-[acyl-carrier protein]:malonyl-CoA C-acyltransferase(decarboxylating, oxoacyl- and enoyl-reducing) (EC 2.3.1.85, 2.3.1.86), encoded by NC_010655_1_1509 or NC_010655_1_1645 or NC_010655_1_635.
- H+ + NADH + (2E)-Hexadecenoyl-[acp] → NAD + Palmitoyl-ACP in the cytosol. trans hexadecenoyl-[acp] reductase (EC 1.3.1.9), encoded by NC_010655_1_1645.
- H+ + Malonyl-acyl-carrierprotein- + Palmitoyl-ACP → CO2 + ACP + 3-Oxooctadecanoyl-[acyl-carrier protein] in the cytosol. 3-oxoacyl-[acyl-carrier-protein] synthase (n-C18:0) (EC 2.3.1.179, 2.3.1.41), encoded by NC_010655_1_1329.
- H+ + NADPH + 3-Oxooctadecanoyl-[acyl-carrier protein] ⇌ NADP + R-3-Hydroxyoctadecanoyl-acyl-carrierprotein- in the cytosol. 3-oxoacyl-[acyl-carrier-protein] reductase (n-C18:0) (EC 1.1.1.100), no gene assigned.
- R-3-Hydroxyoctadecanoyl-acyl-carrierprotein- → H2O + trans-octadec-2-enoyl-[acyl-carrier protein] in the cytosol. 3-hydroxyacyl-[acyl-carrier-protein] dehydratase (n-C18:0) (EC 4.2.1.59), encoded by NC_010655_1_1928.
- (R)-3-Hydroxyoctanoyl-[acyl-carrier protein] → H2O + (2E)-Octenoyl-[acp] in the cytosol. (3R)-3-Hydroxybutanoyl-[acyl-carrier-protein] hydro-lyase (EC 2.3.1.85, 2.3.1.86), encoded by NC_010655_1_1509 or NC_010655_1_1928 or NC_010655_1_635.
- H+ + NADH + (2E)-Octenoyl-[acp] → NAD + Octanoyl-ACP in the cytosol. Octanoyl-[acyl-carrier protein]:malonyl-CoA C-acyltransferase(decarboxylating, oxoacyl- and enoyl-reducing) (EC 2.3.1.85, 2.3.1.86), encoded by NC_010655_1_1509 or NC_010655_1_1645 or NC_010655_1_635.
- H+ + Octanoyl-ACP + Malonyl-acyl-carrierprotein- → CO2 + 3-oxodecanoyl-acp + ACP in the cytosol. Octanoyl-[acyl-carrier protein]:malonyl-[acyl-carrier-protein] C-acyltransferase (decarboxylating) (EC 2.3.1.179, 2.3.1.41), encoded by NC_010655_1_1329 or NC_010655_1_1509 or NC_010655_1_635.
- H+ + NADPH + 3-oxodecanoyl-acp → NADP + (R)-3-Hydroxydecanoyl-[acyl-carrier protein] in the cytosol. (3R)-3-Hydroxydecanoyl-[acyl-carrier-protein]:NADP+ oxidoreductase (EC 2.3.1.85, 2.3.1.86), encoded by NC_010655_1_1509 or NC_010655_1_635.
- (R)-3-Hydroxydecanoyl-[acyl-carrier protein] ⇌ H2O + (2E)-Decenoyl-[acp] in the cytosol. (3R)-3-Hydroxybutanoyl-[acyl-carrier-protein] hydro-lyase (EC 2.3.1.85, 2.3.1.86), encoded by NC_010655_1_1509 or NC_010655_1_1928 or NC_010655_1_635.
- H+ + NADH + (2E)-Decenoyl-[acp] → NAD + Decanoyl-ACP in the cytosol. Decanoyl-[acyl-carrier protein]:malonyl-CoA C-acyltransferase(decarboxylating, oxoacyl- and enoyl-reducing) (EC 2.3.1.85, 2.3.1.86), encoded by NC_010655_1_1509 or NC_010655_1_1645 or NC_010655_1_635.
- H+ + Decanoyl-ACP + Malonyl-acyl-carrierprotein- → CO2 + 3-oxododecanoyl-acp + ACP in the cytosol. Decanoyl-[acyl-carrier protein]:malonyl-[acyl-carrier-protein] C-acyltransferase (decarboxylating) (EC 2.3.1.179, 2.3.1.41), encoded by NC_010655_1_1329 or NC_010655_1_1509 or NC_010655_1_635.
- NADP + D-3-Hydroxydodecanoyl-[acp] ⇌ H+ + NADPH + 3-oxododecanoyl-acp in the cytosol. (3R)-3-Hydroxydodecanoyl-[acyl-carrier-protein]:NADP+ oxidoreductase (EC 2.3.1.85, 2.3.1.86), encoded by NC_010655_1_1509 or NC_010655_1_635.
- HMA ⇌ H2O + (2E)-Tetradecenoyl-[acp] in the cytosol. (3R)-3-Hydroxypalmitoyl-[acyl-carrier-protein] hydro-lyase (EC 2.3.1.85, 2.3.1.86), encoded by NC_010655_1_1509 or NC_010655_1_1928 or NC_010655_1_635.
- H+ + NADH + (2E)-Tetradecenoyl-[acp] → NAD + Myristoyl-ACP in the cytosol. Tetradecanoyl-[acyl-carrier protein]:malonyl-CoA C-acyltransferase(decarboxylating, oxoacyl- and enoyl-reducing) (EC 2.3.1.85, 2.3.1.86), encoded by NC_010655_1_1509 or NC_010655_1_1645 or NC_010655_1_635.
- H+ + Myristoyl-ACP + Malonyl-acyl-carrierprotein- → CO2 + 3-oxohexadecanoyl-acp + ACP in the cytosol. Tetradecanoyl-[acyl-carrier protein]:malonyl-[acyl-carrier-protein] C-acyltransferase (decarboxylating) (EC 2.3.1.179, 2.3.1.41), encoded by NC_010655_1_1329 or NC_010655_1_1509 or NC_010655_1_635.
- NADP + R-3-hydroxypalmitoyl-acyl-carrierprotein- ⇌ H+ + NADPH + 3-oxohexadecanoyl-acp in the cytosol. (3R)-3-Hydroxypalmitoyl-[acyl-carrier-protein]:NADP+ oxidoreductase (EC 2.3.1.85, 2.3.1.86), encoded by NC_010655_1_1509 or NC_010655_1_635.
- NADP + (R)-3-Hydroxybutanoyl-[acyl-carrier protein] ⇌ H+ + NADPH + Acetoacetyl-ACP in the cytosol. (3R)-3-Hydroxybutanoyl-[acyl-carrier protein]:NADP+ oxidoreductase (EC 2.3.1.85, 2.3.1.86), encoded by NC_010655_1_1509 or NC_010655_1_635.
- H+ + Malonyl-acyl-carrierprotein- + Acetyl-ACP → CO2 + Acetoacetyl-ACP + ACP in the cytosol. Acyl-[acyl-carrier-protein]:malonyl-[acyl-carrier-protein] C-acyltransferase (decarboxylating) (EC 2.3.1.179, 2.3.1.41), encoded by NC_010655_1_1329 or NC_010655_1_1509 or NC_010655_1_635.
- H+ + NADPH + 4-methyl-3-oxo-hexanoyl-ACP ⇌ NADP + 4-methyl-3-hydroxy-hexanoyl-ACP in the cytosol. 4-methyl-3-oxo-hexanoyl-ACP:NADP+ oxidoreductase (EC 1.1.1.100), no gene assigned.
- H+ + NADPH + 6-methyl-3-oxo-octanoyl-ACP ⇌ NADP + 6-methyl-3-hydroxy-octanoyl-ACP in the cytosol. 6-methyl-3-oxo-octanoyl-ACP:NADP+ oxidoreductase (EC 1.1.1.100), no gene assigned.
- H+ + NADPH + 8-methyl-3-oxo-decanoyl-ACP ⇌ NADP + 8-methyl-3-hydroxy-decanoyl-ACP in the cytosol. 8-methyl-3-oxo-decanoyl-ACP:NADP+ oxidoreductase (EC 1.1.1.100), no gene assigned.
- H+ + NADPH + 10-methyl-3-oxo-dodecanoyl-ACP ⇌ NADP + 10-methyl-3-hydroxy-dodecanoyl-ACP in the cytosol. 10-methyl-3-oxo-dodecanoyl-ACP:NADP+ oxidoreductase (EC 1.1.1.100), no gene assigned.
- H+ + NADPH + 12-methyl-3-oxo-tetra-decanoyl-ACP ⇌ NADP + 12-methyl-3-hydroxy-tetra-decanoyl-ACP in the cytosol. 12-methyl-3-oxo-tetra-decanoyl-ACP:NADP+ oxidoreductase (EC 1.1.1.100), no gene assigned.
- H+ + NADPH + 14-methyl-3-oxo-hexa-decanoyl-ACP ⇌ NADP + 14-methyl-3-hydroxy-hexa-decanoyl-ACP in the cytosol. 14-methyl-3-oxo-hexa-decanoyl-ACP:NADP+ oxidoreductase (EC 1.1.1.100), no gene assigned.
- H+ + NADPH + 5-methyl-3-oxo-hexanoyl-ACP ⇌ NADP + 5-methyl-3-hydroxy-hexanoyl-ACP in the cytosol. 5-methyl-3-oxo-hexanoyl-ACP:NADP+ oxidoreductase (EC 1.1.1.100), no gene assigned.
- H+ + NADPH + 7-methyl-3-oxo-octanoyl-ACP ⇌ NADP + 7-methyl-3-hydroxy-octanoyl-ACP in the cytosol. 7-methyl-3-oxo-octanoyl-ACP:NADP+ oxidoreductase (EC 1.1.1.100), no gene assigned.
- H+ + NADPH + 9-methyl-3-oxo-decanoyl-ACP ⇌ NADP + 9-methyl-3-hydroxy-decanoyl-ACP in the cytosol. 9-methyl-3-oxo-decanoyl-ACP:NADP+ oxidoreductase (EC 1.1.1.100), no gene assigned.
- H+ + NADPH + 11-methyl-3-oxo-dodecanoyl-ACP ⇌ NADP + 11-methyl-3-hydroxy-dodecanoyl-ACP in the cytosol. 11-methyl-3-oxo-dodecanoyl-ACP:NADP+ oxidoreductase (EC 1.1.1.100), no gene assigned.
- H+ + NADPH + 13-methyl-3-oxo-tetra-decanoyl-ACP ⇌ NADP + 13-methyl-3-hydroxy-tetra-decanoyl-ACP in the cytosol. 13-methyl-3-oxo-tetra-decanoyl-ACP:NADP+ oxidoreductase (EC 1.1.1.100), no gene assigned.
- H+ + NADPH + 15-methyl-3-oxo-hexa-decanoyl-ACP ⇌ NADP + 15-methyl-3-hydroxy-hexa-decanoyl-ACP in the cytosol. 15-methyl-3-oxo-hexa-decanoyl-ACP:NADP+ oxidoreductase (EC 1.1.1.100), no gene assigned.
- H+ + NADPH + 4-methyl-3-oxo-pentanoyl-ACP ⇌ NADP + 4-methyl-3-hydroxy-pentanoyl-ACP in the cytosol. 4-methyl-3-oxo-pentanoyl-ACP:NADP+ oxidoreductase (EC 1.1.1.100), no gene assigned.
- H+ + NADPH + 6-methyl-3-oxo-heptanoyl-ACP ⇌ NADP + 6-methyl-3-hydroxy-heptanoyl-ACP in the cytosol. 6-methyl-3-oxo-heptanoyl-ACP:NADP+ oxidoreductase (EC 1.1.1.100), no gene assigned.
- H+ + NADPH + 8-methyl-3-oxo-nonanoyl-ACP ⇌ NADP + 8-methyl-3-hydroxy-nonanoyl-ACP in the cytosol. 8-methyl-3-oxo-nonanoyl-ACP:NADP+ oxidoreductase (EC 1.1.1.100), no gene assigned.
- H+ + NADPH + 10-methyl-3-oxo-undecanoyl-ACP ⇌ NADP + 10-methyl-3-hydroxy-undecanoyl-ACP in the cytosol. 10-methyl-3-oxo-undecanoyl-ACP:NADP+ oxidoreductase (EC 1.1.1.100), no gene assigned.
- H+ + NADPH + 12-methyl-3-oxo-tridecanoyl-ACP ⇌ NADP + 12-methyl-3-hydroxy-tridecanoyl-ACP in the cytosol. 12-methyl-3-oxo-tridecanoyl-ACP:NADP+ oxidoreductase (EC 1.1.1.100), no gene assigned.
- H+ + NADPH + 14-methyl-3-oxo-pentadecanoyl-ACP ⇌ NADP + 14-methyl-3-hydroxy-pentadecanoyl-ACP in the cytosol. 14-methyl-3-oxo-pentadecanoyl-ACP:NADP+ oxidoreductase (EC 1.1.1.100), no gene assigned.
- H+ + NADPH + 3-Oxooctodecanoyl-ACP ⇌ NADP + 3-Hydroxyoctodecanoyl-ACP in the cytosol. 3-Hydroxyoctodecanoyl-ACP:NADP+ oxidoreductase (EC 1.1.1.100), no gene assigned.
- H+ + NADH + trans-2,3-Dehydroacyl-[acyl-carrier protein] → NAD + Acyl-[acyl-carrier protein] in the cytosol. acyl-[acyl-carrier-protein]:NAD+ oxidoreductase (EC 1.3.1.9), encoded by NC_010655_1_1645.
- R-3-hydroxypalmitoyl-acyl-carrierprotein- ⇌ H2O + 2-Hexadecenoyl-[acyl-carrier protein] in the cytosol. (3R)-3-Hydroxypalmitoyl-[acyl-carrier protein] hydro-lyase (EC 4.2.1.59), encoded by NC_010655_1_1928.
- H+ + NADH + (2E)-Octadecenoyl-[acp] → NAD + Stearoyl-[acyl-carrier protein] in the cytosol. rxn07579 (EC 1.3.1.9), encoded by NC_010655_1_1645.
- H+ + Malonyl-acyl-carrierprotein- + cis-dec-3-enoyl-[acyl-carrier protein] → CO2 + ACP + 3-oxo-cis-dodec-5-enoyl-[acyl-carrier protein] in the cytosol. 3-oxoacyl-[acyl-carrier-protein] synthase (n-C12:1) (EC 2.3.1.179, 2.3.1.41), encoded by NC_010655_1_1329.
- H+ + NADPH + 3-oxo-cis-dodec-5-enoyl-[acyl-carrier protein] ⇌ NADP + (R)-3-hydroxy-cis-dodec-5-enoyl-[acyl-carrier protein] in the cytosol. 3-oxoacyl-[acyl-carrier-protein] reductase (n-C12:1) (EC 1.1.1.100), no gene assigned.
- (R)-3-hydroxy-cis-dodec-5-enoyl-[acyl-carrier protein] → H2O + trans-3-cis-5-dodecenoyl-[acyl-carrier protein] in the cytosol. 3-hydroxyacyl-[acyl-carrier-protein] dehydratase (n-C12:1) (EC 4.2.1.59), encoded by NC_010655_1_1928.
- H+ + NADH + trans-3-cis-5-dodecenoyl-[acyl-carrier protein] ⇌ NAD + cis-dodec-5-enoyl-[acyl-carrier protein] in the cytosol. enoyl-[acyl-carrier-protein] reductase (NADH) (n-C12:1) (EC 1.3.1.9), encoded by NC_010655_1_1645.
- H+ + Malonyl-acyl-carrierprotein- + cis-dodec-5-enoyl-[acyl-carrier protein] → CO2 + ACP + 3-oxo-cis-myristol-7-eoyl-[acyl-carrier protein] in the cytosol. 3-oxoacyl-[acyl-carrier-protein] synthase (n-C14:1) (EC 2.3.1.179, 2.3.1.41), encoded by NC_010655_1_1329.
- H+ + NADPH + 3-oxo-cis-myristol-7-eoyl-[acyl-carrier protein] ⇌ NADP + (R)-3-hydroxy-cis-myristol-7-eoyl-[acyl-carrier protein] in the cytosol. 3-oxoacyl-[acyl-carrier-protein] reductase (n-C14:1) (EC 1.1.1.100), no gene assigned.
- (R)-3-hydroxy-cis-myristol-7-eoyl-[acyl-carrier protein] → H2O + trans-3-cis-7-myristoleoyl-[acyl-carrier protein] in the cytosol. 3-hydroxyacyl-[acyl-carrier-protein] dehydratase (n-C14:1) (EC 4.2.1.59), encoded by NC_010655_1_1928.
- H+ + NADH + trans-3-cis-7-myristoleoyl-[acyl-carrier protein] ⇌ NAD + Tetradecenoyl-ACP in the cytosol. enoyl-[acyl-carrier-protein] reductase (NADH) (n-C14:1) (EC 1.3.1.9), encoded by NC_010655_1_1645.
- H+ + Malonyl-acyl-carrierprotein- + Tetradecenoyl-ACP → CO2 + ACP + 3-oxo-cis-palm-9-eoyl-[acyl-carrier protein] in the cytosol. 3-oxoacyl-[acyl-carrier-protein] synthase (n-C16:1) (EC 2.3.1.179, 2.3.1.41), encoded by NC_010655_1_1329.
- H+ + NADPH + 3-oxo-cis-palm-9-eoyl-[acyl-carrier protein] ⇌ NADP + (R)-3-hydroxy-cis-palm-9-eoyl-[acyl-carrier protein] in the cytosol. 3-oxoacyl-[acyl-carrier-protein] reductase (n-C16:1) (EC 1.1.1.100), no gene assigned.
- (R)-3-hydroxy-cis-palm-9-eoyl-[acyl-carrier protein] → H2O + trans-3-cis-9-palmitoleoyl-[acyl-carrier protein] in the cytosol. 3-hydroxyacyl-[acyl-carrier-protein] dehydratase (n-C16:1) (EC 4.2.1.59), encoded by NC_010655_1_1928.
- H+ + NADH + trans-3-cis-9-palmitoleoyl-[acyl-carrier protein] ⇌ NAD + Hexadecenoyl-ACP in the cytosol. enoyl-[acyl-carrier-protein] reductase (NADH) (n-C16:1) (EC 1.3.1.9), encoded by NC_010655_1_1645.
- H+ + Malonyl-acyl-carrierprotein- + Hexadecenoyl-ACP → CO2 + ACP + 3-oxo-cis-vacc-11-enoyl-[acyl-carrier protein] in the cytosol. 3-oxoacyl-[acyl-carrier-protein] synthase (n-C18:1) (EC 2.3.1.179, 2.3.1.41), encoded by NC_010655_1_1329.
- H+ + NADPH + 3-oxo-cis-vacc-11-enoyl-[acyl-carrier protein] ⇌ NADP + (R)-3-hydroxy-cis-vacc-11-enoyl-[acyl-carrier protein] in the cytosol. 3-oxoacyl-[acyl-carrier-protein] reductase (n-C18:1) (EC 1.1.1.100), no gene assigned.
- (R)-3-hydroxy-cis-vacc-11-enoyl-[acyl-carrier protein] → H2O + trans-3-cis-11-vacceoyl-[acyl-carrier protein] in the cytosol. 3-hydroxyacyl-[acyl-carrier-protein] dehydratase (n-C18:1) (EC 4.2.1.59), encoded by NC_010655_1_1928.
- H+ + NADH + trans-3-cis-11-vacceoyl-[acyl-carrier protein] ⇌ NAD + Octadecenoyl-ACP in the cytosol. enoyl-[acyl-carrier-protein] reductase (NADH) (n-C18:1) (EC 1.3.1.9), encoded by NC_010655_1_1645.
- 12 H+ + 8 NADPH + 4 Malonyl-acyl-carrierprotein- + Iso-C6:0 ACP → 4 H2O + 4 CO2 + 8 NADP + 4 ACP + Iso-C14:0 ACP in the cytosol. b-ketoacyl synthetase (Iso-C14:0) (EC 2.3.1.179, 2.3.1.41), encoded by NC_010655_1_1329.
- 12 H+ + 8 NADPH + 4 Malonyl-acyl-carrierprotein- + Iso-C7:0 ACP → 4 H2O + 4 CO2 + 8 NADP + 4 ACP + iso-C15:0 ACP in the cytosol. b-ketoacyl synthetase (Iso-C15:0) (EC 2.3.1.179, 2.3.1.41), encoded by NC_010655_1_1329.
- 15 H+ + 10 NADPH + 5 Malonyl-acyl-carrierprotein- + Fatty Acid (n-C5:0 ACP) → 5 H2O + 5 CO2 + 10 NADP + 5 ACP + pentadecanoyl-ACP (n-C15:0ACP) in the cytosol. b-ketoacyl synthetase (C15:0) (EC 2.3.1.179, 2.3.1.41), encoded by NC_010655_1_1329.
- 15 H+ + 10 NADPH + 5 Malonyl-acyl-carrierprotein- + Iso-C6:0 ACP → 5 H2O + 5 CO2 + 10 NADP + 5 ACP + Iso-C16:0 ACP in the cytosol. b-ketoacyl synthetase (Iso-C16:0) (EC 2.3.1.179, 2.3.1.41), encoded by NC_010655_1_1329.
- 18 H+ + 12 NADPH + 6 Malonyl-acyl-carrierprotein- + Fatty Acid (n-C5:0 ACP) → 6 H2O + 6 CO2 + 12 NADP + 6 ACP + heptadecanoyl-ACP (n-C17:0ACP) in the cytosol. b-ketoacyl synthetase (C17:0) (EC 2.3.1.179, 2.3.1.41), encoded by NC_010655_1_1329.

Genes: NC_010655_1_1509, NC_010655_1_1645, NC_010655_1_635, NC_010655_1_1928, NC_010655_1_1329